One subsystem of Gut microbiome atlas model msp_0158, a genome-scale metabolic model of [Eubacterium] sp. CAG:252 (metagenomic species pangenome msp_0158): 15 reactions.
The model file names no subsystems; reactions are grouped by the subsystem or pathway that their identifiers have in BiGG, VMH, KEGG or MetaCyc, so a group may be only a fragment of its pathway.

1. L-2-Aminoadipate:2-oxoglutarate aminotransferase, EC 2.6.1.39
   2-Oxoglutarate + L-2-Aminoadipate <=> L-Glutamate + 2-Oxoadipate  (cytosol)

2. Acetyl-L,L-diaminopimelate aminotransferase, EC 2.6.1.-
   2-Oxoglutarate + N-acetyl-LL-2,6-diaminopimelate <=> L-Glutamate + L-2-Acetamido-6-oxopimelate  (cytosol)

3. N-Succinyl-L-2,6-diaminoheptanedioate:2-ocoglytarate, EC 2.6.1.17
   2-Oxoglutarate + N-Succinyl-L-2,6-diaminopimelate <=> L-Glutamate + N-Succinyl-L-2-amino-6-oxopimelate  (cytosol)

4. Acetyl-CoA:L-2,3,4,5-tetrahydrodipicolinate N2-acetyltransferase, EC 2.3.1.89
   H2O + Acetyl-CoA + tetrahydrodipicolinate <=> CoA + L-2-Acetamido-6-oxopimelate  (cytosol)

5. N6-Acetyl-LL-2,6-diaminoheptanedioate amidohydrolase, EC 3.5.1.47
   H2O + N-acetyl-LL-2,6-diaminopimelate => Acetate + LL-2,6-Diaminopimelate  (cytosol)

6. N-Succinyl-LL-2,6-diaminoheptanedioate amidohydrolase, EC 3.5.1.18
   H2O + N-Succinyl-L-2,6-diaminopimelate <=> Succinate + LL-2,6-Diaminopimelate  (cytosol)

7. LL-2,6-Diaminoheptanedioate 2-epimerase, EC 5.1.1.7
   LL-2,6-Diaminopimelate <=> meso-2,6-Diaminopimelate  (cytosol)

8. meso-2,6-Diaminoheptanedioate carboxy-lyase, EC 4.1.1.20
   H+ + meso-2,6-Diaminopimelate => CO2 + L-Lysine  (cytosol)

9. N6-(L-1,3-Dicarboxypropyl)-L-lysine:NAD+ oxidoreductase, EC 1.5.1.7
   NADH + 2-Oxoglutarate + L-Lysine + H+ => H2O + NAD + Saccharopine  (cytosol)

10. meso-2,6-diaminoheptanedioate:NADP+ oxidoreductase (deaminating), EC 1.4.1.16
   H2O + NADP + meso-2,6-Diaminopimelate <=> NADPH + NH3 + H+ + L-2-Amino-6-oxopimelate  (cytosol)

11. UDP-N-acetylmuramoyl-L-alanyl-D-glutamate:meso-2,6-, EC 6.3.2.13
   ATP + meso-2,6-Diaminopimelate + UDP-N-acetylmuramoyl-L-alanyl-D-glutamate => ADP + Phosphate + H+ + UDP-N-acetylmuramoyl-L-alanyl-D-gamma-glutamyl-meso-2-6-diaminopimelate  (cytosol)

12. UDP-N-acetylmuramoyl-L-alanyl-D-glutamyl-meso-2,6-, EC 6.3.2.10, 6.3.2.15
   ATP + Ala-Ala + UDP-N-acetylmuramoyl-L-alanyl-D-gamma-glutamyl-meso-2-6-diaminopimelate => ADP + Phosphate + H+ + UDP-N-acetylmuramoyl-L-alanyl-D-glutamyl-6-carboxy-L-lysyl-D-alanyl- D-alanine  (cytosol)

13. LL-2,6-diaminoheptanedioate:2-oxoglutarate aminotransferase, EC 2.6.1.83
   2-Oxoglutarate + LL-2,6-Diaminopimelate => H2O + L-Glutamate + H+ + tetrahydrodipicolinate  (cytosol)

14. 2,3,4,5-Tetrahydrodipicolinate:NAD+ oxidoreductase, EC 1.3.1.26
   NAD + tetrahydrodipicolinate <=> NADH + H+ + Dihydrodipicolinate  (cytosol)

15. 2,3,4,5-Tetrahydrodipicolinate:NADP+ oxidoreductase, EC 1.3.1.26
   NADP + tetrahydrodipicolinate <=> NADPH + H+ + Dihydrodipicolinate  (cytosol)

Subsystem: Lysine biosynthesis